A KEGG organism pathway
Organism: Psychrobacter sp. PRwf-1 (Prokaryotes > Bacteria > other Gammaproteobacteria > Psychrobacter) (part 6 of 7)
The steps and any description are KEGG's general ones. This genome's genes are matched to them by orthology.

Further reactions:
  Acetyl adenylate <=> Acetyl-CoA. Acetyl adenylate + CoA <=> AMP + Acetyl-CoA (R00236, EC 6.2.1.1). Catalysed by acetyl-CoA synthetase: PsycPRwf_0624, PsycPRwf_0862.
  Acetaldehyde <=> Acetate. Acetaldehyde + NADP+ + H2O <=> Acetate + NADPH + H+ (R00711, EC 1.2.1.-). Catalysed by aldehyde dehydrogenase: PsycPRwf_1192.
  Pyruvate <=> (R)-Lactate. (R)-Lactate + 2 Ferricytochrome c <=> Pyruvate + 2 Ferrocytochrome c + 2 H+ (R00197, EC 1.1.2.4). Catalysed by D-lactate dehydrogenase (cytochrome): PsycPRwf_2348.
  Pyruvate <=> Acetyl phosphate. Pyruvate + Orthophosphate + Oxygen <=> Acetyl phosphate + Hydrogen peroxide + CO2 (R00207, EC 1.2.3.3). Catalysed by pyruvate oxidase: PsycPRwf_1595.
  Pyruvate <=> Acetyl-CoA. Pyruvate + CoA + NAD+ <=> Acetyl-CoA + CO2 + NADH + H+ (R00209, EC 1.2.1.104). Catalysed by pyruvate dehydrogenase E1 component: PsycPRwf_1404; dihydrolipoyl dehydrogenase: PsycPRwf_0268, PsycPRwf_1769; pyruvate dehydrogenase E2 component (dihydrolipoyllysine-residue acetyltransferase): PsycPRwf_1403.
  Pyruvate <=> (R)-Lactate. (R)-Lactate + NAD+ <=> Pyruvate + NADH + H+ (R00704, EC 1.1.1.28). Catalysed by D-lactate dehydrogenase (quinone): PsycPRwf_1080.
  Pyruvate <=> L-Cysteine. L-Cysteine + H2O <=> Hydrogen sulfide + Pyruvate + Ammonia (R00782, EC 4.4.1.13). Catalysed by cysteine-S-conjugate beta-lyase: PsycPRwf_0013.
  L-Cystine <=> Thiocysteine. L-Cystine + H2O <=> Pyruvate + Ammonia + Thiocysteine (R02408, EC 4.4.1.13). Catalysed by cysteine-S-conjugate beta-lyase: PsycPRwf_0013.
  D-Alanine <=> D-Alanyl-D-alanine. ATP + 2 D-Alanine <=> ADP + Orthophosphate + D-Alanyl-D-alanine (R01150, EC 6.3.2.4). Catalysed by D-alanine-D-alanine ligase: PsycPRwf_0526.
  L-Cysteine + [Enzyme]-cysteine <=> [Enzyme]-S-sulfanylcysteine. [Enzyme]-cysteine + L-Cysteine <=> [Enzyme]-S-sulfanylcysteine + L-Alanine (R07460, EC 2.8.1.7). Catalysed by cysteine desulfurase: PsycPRwf_1629.
  Pyruvate <=> (R)-Lactate. (R)-Lactate + Quinone <=> Pyruvate + Hydroquinone (R11591, EC 1.1.5.12). Catalysed by D-lactate dehydrogenase (quinone): PsycPRwf_1080.
  Methylglyoxal <=> Hydroxyacetone. Methylglyoxal + NADPH + H+ <=> Hydroxyacetone + NADP+ (R02528, EC 1.1.1.-). Catalysed by NADP-dependent alcohol dehydrogenase: PsycPRwf_1096.
  Oxaloacetate <=> L-Aspartate. L-Aspartate + H2O + Oxygen <=> Oxaloacetate + Ammonia + Hydrogen peroxide (R00357, EC 1.4.3.16). Catalysed by L-aspartate oxidase: PsycPRwf_1965.
  Glyoxylate <=> Glycolate. Glycolate + NAD+ <=> Glyoxylate + NADH + H+ (R00717, EC 1.1.1.29). Catalysed by glycerate dehydrogenase: PsycPRwf_0110.
  2-Oxoglutarate <=> Succinyl-CoA. 2-Oxoglutarate + CoA + NAD+ <=> Succinyl-CoA + CO2 + NADH + H+ (R08549, EC 1.2.1.105). Catalysed by 2-oxoglutarate dehydrogenase E1 component: PsycPRwf_0266; dihydrolipoyl dehydrogenase: PsycPRwf_0268, PsycPRwf_1769; 2-oxoglutarate dehydrogenase E2 component (dihydrolipoamide succinyltransferase): PsycPRwf_0267.
  2-Hydroxy-2,4-pentadienoate <=> 2-Hydroxy-6-oxoocta-2,4,7-trienoate. 2-Hydroxy-6-oxoocta-2,4,7-trienoate + H2O <=> 2-Hydroxy-2,4-pentadienoate + Acrylic acid (R05362, EC 3.7.1.9). Catalysed by 2-hydroxymuconate-semialdehyde hydrolase: PsycPRwf_0068.
  2-Methylpropanoyl-CoA <=> 2-Methylprop-2-enoyl-CoA. 2-Methylpropanoyl-CoA + Acceptor <=> 2-Methylprop-2-enoyl-CoA + Reduced acceptor (R02661, EC 1.3.8.7). Catalysed by acyl-CoA dehydrogenase: PsycPRwf_0472, PsycPRwf_1187.
  2-Methylprop-2-enoyl-CoA <=> (S)-3-Hydroxyisobutyryl-CoA. 2-Methylprop-2-enoyl-CoA + H2O <=> (S)-3-Hydroxyisobutyryl-CoA (R04224, EC 4.2.1.17). Catalysed by 3-hydroxyacyl-CoA dehydrogenase / enoyl-CoA hydratase / 3-hydroxybutyryl-CoA epimerase: PsycPRwf_1185; 3-hydroxyacyl-CoA dehydrogenase / enoyl-CoA hydratase / 3-hydroxybutyryl-CoA epimerase / enoyl-CoA isomerase: PsycPRwf_2100.
  (S)-3-Hydroxyisobutyrate <=> (S)-Methylmalonate semialdehyde. (S)-3-Hydroxyisobutyrate + NAD+ <=> (S)-Methylmalonate semialdehyde + NADH + H+ (R05066, EC 1.1.1.31). Catalysed by 3-hydroxyisobutyrate dehydrogenase: PsycPRwf_0297, PsycPRwf_1731.
  (S)-Methylmalonate semialdehyde <=> Propanoyl-CoA. (S)-Methylmalonate semialdehyde + CoA + NAD+ <=> Propanoyl-CoA + CO2 + NADH + H+ (R00935, EC 1.2.1.27). Catalysed by malonate-semialdehyde dehydrogenase (acetylating) / methylmalonate-semialdehyde dehydrogenase: PsycPRwf_0301.
  (S)-Methylmalonate semialdehyde <=> L-3-Aminoisobutanoate. L-3-Aminoisobutanoate + 2-Oxoglutarate <=> (S)-Methylmalonate semialdehyde + L-Glutamate (R04188, EC 2.6.1.22). Catalysed by 4-aminobutyrate aminotransferase / (S)-3-amino-2-methylpropionate transaminase / 5-aminovalerate transaminase: PsycPRwf_1532.
  (9Z,12Z,15Z)-Octadecatrienoic acid <=> Phosphatidylcholine. Phosphatidylcholine + H2O <=> 1-Acyl-sn-glycero-3-phosphocholine + (9Z,12Z,15Z)-Octadecatrienoic acid (R07859, EC 3.1.1.4). Catalysed by phospholipase A1/A2: PsycPRwf_2026.
  (9Z,12Z,15Z)-Octadecatrienoic acid <=> Phosphatidylcholine. Phosphatidylcholine + H2O <=> 2-Acyl-sn-glycero-3-phosphocholine + (9Z,12Z,15Z)-Octadecatrienoic acid (R07860, EC 3.1.1.32). Catalysed by phospholipase A1/A2: PsycPRwf_2026.
  Phenylpyruvate <=> 2-Hydroxyphenylacetate. Phenylpyruvate + Oxygen <=> 2-Hydroxyphenylacetate + CO2 (R01372, EC 1.13.11.27). Catalysed by 4-hydroxyphenylpyruvate dioxygenase: PsycPRwf_1040.
  2-Phenylacetamide <=> Phenylacetic acid. 2-Phenylacetamide + H2O <=> Phenylacetic acid + Ammonia (R02540, EC 3.5.1.4). Catalysed by amidase: PsycPRwf_0622.
  2,5-Dihydroxybenzoate <=> Maleylpyruvate. 2,5-Dihydroxybenzoate + Oxygen <=> Maleylpyruvate (R02656, EC 1.13.11.4). Catalysed by gentisate 1,2-dioxygenase: PsycPRwf_0738.
  Maleylpyruvate <=> 3-Fumarylpyruvate (R03868, EC 5.2.1.4). Catalysed by maleylpyruvate isomerase: PsycPRwf_0734, PsycPRwf_0739.
  3-Fumarylpyruvate <=> Fumarate + Pyruvate. 3-Fumarylpyruvate + H2O <=> Fumarate + Pyruvate (R01085, EC 3.7.1.20). Catalysed by fumarylpyruvate hydrolase: PsycPRwf_0677, PsycPRwf_0740.
  L-Phenylalanine <=> L-Tyrosine. Tetrahydrobiopterin + L-Phenylalanine + Oxygen <=> Dihydrobiopterin + L-Tyrosine + H2O (R01795, EC 1.14.16.1). Catalysed by phenylalanine-4-hydroxylase: PsycPRwf_1041.
  (S)-4-Hydroxymandelate <=> 4-Hydroxyphenylglyoxylate. (S)-4-Hydroxymandelate + Oxygen <=> 4-Hydroxyphenylglyoxylate + Hydrogen peroxide (R06633, EC 1.1.3.46). Catalysed by 4-hydroxymandelate oxidase: PsycPRwf_1462.
  Itaconate <=> Itaconyl-CoA. ATP + Itaconate + CoA <=> ADP + Orthophosphate + Itaconyl-CoA (R02404, EC 6.2.1.5). Catalysed by succinyl-CoA synthetase alpha subunit: PsycPRwf_0270; succinyl-CoA synthetase beta subunit: PsycPRwf_0269.
  GTP <=> GMP. GTP + H2O <=> GMP + Diphosphate (R00426, EC 3.6.1.9). Catalysed by nucleoside triphosphate diphosphatase: PsycPRwf_0276.
  GTP <=> Guanosine 3'-diphosphate 5'-triphosphate. ATP + GTP <=> AMP + Guanosine 3'-diphosphate 5'-triphosphate (R00429, EC 2.7.6.5). Catalysed by GTP pyrophosphokinase: PsycPRwf_0383; GTP diphosphokinase / guanosine-3',5'-bis(diphosphate) 3'-diphosphatase: PsycPRwf_0575.
  Guanosine 3'-diphosphate 5'-triphosphate <=> Guanosine 3',5'-bis(diphosphate). Guanosine 3'-diphosphate 5'-triphosphate + H2O <=> Guanosine 3',5'-bis(diphosphate) + Orthophosphate (R03409, EC 3.6.1.11, 3.6.1.40). Catalysed by exopolyphosphatase / guanosine-5'-triphosphate,3'-diphosphate pyrophosphatase: PsycPRwf_0331.
  Guanosine 3',5'-bis(diphosphate) <=> GDP. Guanosine 3',5'-bis(diphosphate) + H2O <=> GDP + Diphosphate (R00336, EC 3.1.7.2). Catalysed by GTP diphosphokinase / guanosine-3',5'-bis(diphosphate) 3'-diphosphatase: PsycPRwf_0575.
  Guanine <=> GMP. GMP + Diphosphate <=> Guanine + 5-Phospho-alpha-D-ribose 1-diphosphate (R01229, EC 2.4.2.8). Catalysed by hypoxanthine phosphoribosyltransferase: PsycPRwf_1210.
  Xanthine <=> Xanthosine 5'-phosphate. Xanthosine 5'-phosphate + Diphosphate <=> Xanthine + 5-Phospho-alpha-D-ribose 1-diphosphate (R02142, EC 2.4.2.8). Catalysed by hypoxanthine phosphoribosyltransferase: PsycPRwf_1210.
  Xanthosine 5'-phosphate <=> Xanthosine. Xanthosine 5'-phosphate + H2O <=> Xanthosine + Orthophosphate (R02719, EC 3.1.3.5). Catalysed by 5'-nucleotidase: PsycPRwf_2135.
  Xanthosine <=> Xanthine. Xanthosine + Orthophosphate <=> Xanthine + alpha-D-Ribose 1-phosphate (R02297, EC 2.4.2.1). Catalysed by purine/pyrimidine-nucleoside phosphorylase: PsycPRwf_0146, PsycPRwf_0861.
  dGTP <=> dGMP. dGTP + H2O <=> dGMP + Diphosphate (R01855, EC 3.6.1.-). Catalysed by XTP/dITP diphosphohydrolase: PsycPRwf_0308.
  dGTP <=> Deoxyguanosine. dGTP + H2O <=> Deoxyguanosine + Triphosphate (R01856, EC 3.1.5.1). Catalysed by dGTPase: PsycPRwf_1911.
  Deoxyguanosine <=> dGMP. dGMP + H2O <=> Deoxyguanosine + Orthophosphate (R01968, EC 3.1.3.5). Catalysed by 5'-nucleotidase: PsycPRwf_2135.
  Dihydrofolate <=> Folate. Dihydrofolate + NAD+ <=> Folate + NADH + H+ (R02235, EC 1.5.1.3). Catalysed by dihydrofolate reductase: PsycPRwf_2332.
  Folate <=> Tetrahydrofolate. Tetrahydrofolate + 2 NAD+ <=> Folate + 2 NADH + 2 H+ (R00937, EC 1.5.1.3). Catalysed by dihydrofolate reductase: PsycPRwf_2332.
  Tetrahydrofolate <=> 10-Formyltetrahydrofolate. 10-Formyltetrahydrofolate + H2O <=> Formate + Tetrahydrofolate (R00944, EC 3.5.1.10). Catalysed by formyltetrahydrofolate deformylase: PsycPRwf_0414.
  Folinic acid <=> 5,10-Methenyltetrahydrofolate. ATP + Folinic acid + H+ <=> ADP + Orthophosphate + 5,10-Methenyltetrahydrofolate (R02301, EC 6.3.3.2). Catalysed by 5-formyltetrahydrofolate cyclo-ligase: PsycPRwf_1976.
  Tetrahydrofolate <=> 10-Formyltetrahydrofolate. L-Methionyl-tRNA + 10-Formyltetrahydrofolate <=> Tetrahydrofolate + N-Formylmethionyl-tRNA (R03940, EC 2.1.2.9). Catalysed by methionyl-tRNA formyltransferase: PsycPRwf_2383.
  Tetrahydrofolate <=> 5,10-Methenyltetrahydrofolate. 5'-Phosphoribosylglycinamide + 5,10-Methenyltetrahydrofolate + H2O <=> 5'-Phosphoribosyl-N-formylglycinamide + Tetrahydrofolate (R04326, EC 2.1.2.2). Catalysed by phosphoribosylglycinamide formyltransferase 1: PsycPRwf_1441.
  Folate <=> Tetrahydrofolate. Tetrahydrofolate + 2 NADP+ <=> Folate + 2 NADPH + 2 H+ (R00940, EC 1.5.1.3). Catalysed by dihydrofolate reductase: PsycPRwf_2332.
  Dihydrofolate <=> Folate. Dihydrofolate + NADP+ <=> Folate + NADPH + H+ (R02236, EC 1.5.1.3). Catalysed by dihydrofolate reductase: PsycPRwf_2332.
  L-Methionine <=> Methanethiol. O-Acetyl-L-homoserine + Methanethiol <=> L-Methionine + Acetate (R00651, EC 2.5.1.49). Catalysed by O-acetylhomoserine (thiol)-lyase: PsycPRwf_1846.
  P1,P4-Bis(5'-adenosyl)tetraphosphate <=> ADP. P1,P4-Bis(5'-adenosyl)tetraphosphate + H2O <=> 2 ADP (R00125, EC 3.6.1.41). Catalysed by bis(5'-nucleosyl)-tetraphosphatase (symmetrical): PsycPRwf_0908.
  Adenosine <=> Adenine. Adenosine + Orthophosphate <=> Adenine + alpha-D-Ribose 1-phosphate (R01561, EC 2.4.2.1). Catalysed by purine-nucleoside/S-methyl-5'-thioadenosine phosphorylase / adenosine deaminase: PsycPRwf_1571; purine/pyrimidine-nucleoside phosphorylase: PsycPRwf_0146, PsycPRwf_0861.
  AMP <=> Adenine. AMP + Diphosphate <=> Adenine + 5-Phospho-alpha-D-ribose 1-diphosphate (R00190, EC 2.4.2.7). Catalysed by adenine phosphoribosyltransferase: PsycPRwf_1252.
  ATP <=> AMP. ATP + H2O <=> AMP + Diphosphate (R00087, EC 3.6.1.9). Catalysed by nucleoside triphosphate diphosphatase: PsycPRwf_0276.
  3',5'-Cyclic AMP <=> AMP. 3',5'-Cyclic AMP + H2O <=> AMP (R00191, EC 3.1.4.53). Catalysed by 3',5'-cyclic-AMP phosphodiesterase: PsycPRwf_0181.
  dADP <=> dAMP. ATP + dAMP <=> ADP + dADP (R01547, EC 2.7.4.3). Catalysed by adenylate kinase: PsycPRwf_0806.
  dAMP <=> Deoxyadenosine. dAMP + H2O <=> Deoxyadenosine + Orthophosphate (R02088, EC 3.1.3.5). Catalysed by 5'-nucleotidase: PsycPRwf_2135.
  L-Methionine <=> L-Methionine S-oxide. L-Methionine + Thioredoxin disulfide + H2O <=> L-Methionine S-oxide + Thioredoxin (R02025, EC 1.8.4.14). Catalysed by L-methionine (R)-S-oxide reductase: PsycPRwf_1925.
  Cob(I)yrinate a,c diamide <=> Adenosyl cobyrinate a,c diamide. Cob(I)yrinate a,c diamide + ATP <=> Adenosyl cobyrinate a,c diamide + Triphosphate (R05220, EC 2.5.1.17). Catalysed by cob(I)alamin adenosyltransferase: PsycPRwf_1264.
  1-(5'-Phosphoribosyl)-5-amino-4-imidazolecarboxamide <=> 5-Amino-4-imidazolecarboxyamide. 1-(5'-Phosphoribosyl)-5-amino-4-imidazolecarboxamide + Diphosphate <=> 5-Amino-4-imidazolecarboxyamide + 5-Phospho-alpha-D-ribose 1-diphosphate (R04378, EC 2.4.2.7). Catalysed by adenine phosphoribosyltransferase: PsycPRwf_1252.
  IMP <=> Hypoxanthine. IMP + Diphosphate <=> Hypoxanthine + 5-Phospho-alpha-D-ribose 1-diphosphate (R01132, EC 2.4.2.8). Catalysed by hypoxanthine phosphoribosyltransferase: PsycPRwf_1210.
  Dimethylallyl diphosphate <=> tRNA containing 6-isopentenyladenosine. Dimethylallyl diphosphate + tRNA adenine <=> Diphosphate + tRNA containing 6-isopentenyladenosine (R01122, EC 2.5.1.75). Catalysed by tRNA dimethylallyltransferase: PsycPRwf_0820.
  3-Methyl-2-oxobutanoic acid <=> L-Valine. L-Valine + Pyruvate <=> 3-Methyl-2-oxobutanoic acid + L-Alanine (R01215, EC 2.6.1.66). Catalysed by valine--pyruvate aminotransferase: PsycPRwf_0089; alanine-synthesizing transaminase: PsycPRwf_0815.
  D-Fructose 1-phosphate <=> Glycerone phosphate. D-Fructose 1-phosphate <=> Glycerone phosphate + D-Glyceraldehyde (R02568, EC 4.1.2.13). Catalysed by fructose-bisphosphate aldolase, class I: PsycPRwf_2273.
  CTP <=> CMP. CTP + H2O <=> CMP + Diphosphate (R00515, EC 3.6.1.9, 3.6.1.-). Catalysed by nucleoside triphosphate diphosphatase: PsycPRwf_0276; nucleoside triphosphate pyrophosphatase: PsycPRwf_0423.
  CMP <=> Cytidine. CMP + H2O <=> Cytidine + Orthophosphate (R00511, EC 3.1.3.5). Catalysed by 5'-nucleotidase: PsycPRwf_2135.
  Cytidine <=> Cytosine. Cytidine + Orthophosphate <=> Cytosine + alpha-D-Ribose 1-phosphate (R02296, EC 2.4.2.2). Catalysed by purine/pyrimidine-nucleoside phosphorylase: PsycPRwf_0146, PsycPRwf_0861.
  CDP <=> CMP. ATP + CMP <=> ADP + CDP (R00512, EC 2.7.4.25). Catalysed by CMP/dCMP kinase: PsycPRwf_1588.
  dCTP <=> dUTP. dCTP + H2O <=> dUTP + Ammonia (R02325, EC 3.5.4.13). Catalysed by dCTP deaminase: PsycPRwf_1700.
  dUDP <=> dUMP. ATP + dUMP <=> ADP + dUDP (R02098, EC 2.7.4.9). Catalysed by dTMP kinase: PsycPRwf_0126.
  L-Serine <=> Dehydroalanine. L-Serine <=> Dehydroalanine + H2O (R00590, EC 4.3.1.17). Catalysed by L-serine dehydratase: PsycPRwf_1149.
  L-Serine <=> 5,10-Methylenetetrahydromethanopterin. L-Serine + 5,6,7,8-Tetrahydromethanopterin <=> 5,10-Methylenetetrahydromethanopterin + Glycine + H2O (R09099, EC 2.1.2.1). Catalysed by glycine hydroxymethyltransferase: PsycPRwf_2083.
  N-Acetyl-D-glucosamine <=> N-Acetyl-alpha-D-glucosamine 1-phosphate. N-Acetyl-D-glucosamine + ATP <=> N-Acetyl-alpha-D-glucosamine 1-phosphate + ADP (R08968, EC 2.7.1.162, 2.7.1.-). Catalysed by N-acetylmuramate 1-kinase: PsycPRwf_1753.
  Chitobiose <=> N-Acetyl-D-glucosamine. Chitobiose + H2O <=> 2 N-Acetyl-D-glucosamine (R00022, EC 3.2.1.52). Catalysed by beta-N-acetylhexosaminidase: PsycPRwf_0314.
  Uroporphyrinogen I <=> Coproporphyrinogen I. Uroporphyrinogen I <=> Coproporphyrinogen I + 4 CO2 (R04972, EC 4.1.1.37). Catalysed by uroporphyrinogen decarboxylase: PsycPRwf_1599.
  L-Proline <=> Hydroxyproline. L-Proline + 2-Oxoglutarate + Oxygen <=> Hydroxyproline + Succinate + CO2 (R01252, EC 1.14.11.2). Catalysed by prolyl 4-hydroxylase: PsycPRwf_1859.
  Hydroxyproline <=> L-1-Pyrroline-3-hydroxy-5-carboxylate. Hydroxyproline + NAD+ <=> L-1-Pyrroline-3-hydroxy-5-carboxylate + NADH + H+ (R03291, EC 1.5.1.2). Catalysed by pyrroline-5-carboxylate reductase: PsycPRwf_0337.
  Hydroxyproline <=> L-1-Pyrroline-3-hydroxy-5-carboxylate. Hydroxyproline + NADP+ <=> L-1-Pyrroline-3-hydroxy-5-carboxylate + NADPH + H+ (R03293, EC 1.5.1.2). Catalysed by pyrroline-5-carboxylate reductase: PsycPRwf_0337.
  alpha-D-Ribose 1-phosphate <=> D-Ribose 5-phosphate (R01057, EC 5.4.2.2). Catalysed by phosphomannomutase / phosphoglucomutase: PsycPRwf_1827.
  UMP <=> UTP. UTP + H2O <=> UMP + Diphosphate (R00662, EC 3.6.1.9, 3.6.1.-). Catalysed by nucleoside triphosphate diphosphatase: PsycPRwf_0276; nucleoside triphosphate pyrophosphatase: PsycPRwf_0423; UTP pyrophosphatase: PsycPRwf_0130.
  UMP <=> Uridine. UMP + H2O <=> Uridine + Orthophosphate (R00963, EC 3.1.3.5). Catalysed by 5'-nucleotidase: PsycPRwf_2135.
  UMP <=> Uracil. UMP + Diphosphate <=> Uracil + 5-Phospho-alpha-D-ribose 1-diphosphate (R00966, EC 2.4.2.9). Catalysed by uracil phosphoribosyltransferase: PsycPRwf_2259.
  Thiamin diphosphate <=> Thiamin monophosphate. Thiamin diphosphate + H2O <=> Thiamin monophosphate + Orthophosphate (R00615, EC 3.6.1.-). Catalysed by ribosome biogenesis GTPase / thiamine phosphate phosphatase: PsycPRwf_0810.
  Thiamin diphosphate <=> Thiamin triphosphate. Thiamin diphosphate + ADP <=> Thiamin triphosphate + AMP (R11319, EC 2.7.4.3). Catalysed by adenylate kinase: PsycPRwf_0806.
  Inositol 1-phosphate <=> myo-Inositol. Inositol 1-phosphate + H2O <=> myo-Inositol + Orthophosphate (R01185, EC 3.1.3.25). Catalysed by myo-inositol-1(or 4)-monophosphatase: PsycPRwf_0412.
  Menaquinone <=> Menaquinol. Menaquinone + H+ + NADH <=> Menaquinol + NAD+ (R02964, EC 1.6.5.2). Catalysed by NAD(P)H dehydrogenase (quinone): PsycPRwf_0631, PsycPRwf_1570.
  2-Polyprenyl-6-methoxyphenol <=> 2-Polyprenyl-6-methoxy-1,4-benzoquinone. 2-Polyprenyl-6-methoxyphenol + Oxygen <=> 2-Polyprenyl-6-methoxy-1,4-benzoquinone + H2O (R08773, EC 1.14.13.-). Catalysed by 2-octaprenyl-6-methoxyphenol hydroxylase: PsycPRwf_1969.
  2-Polyprenyl-6-methoxy-1,4-benzoquinone <=> 2-Polyprenyl-3-methyl-6-methoxy-1,4-benzoquinone. 2-Polyprenyl-6-methoxy-1,4-benzoquinone + S-Adenosyl-L-methionine <=> 2-Polyprenyl-3-methyl-6-methoxy-1,4-benzoquinone + S-Adenosyl-L-homocysteine (R08774). Catalysed by demethylmenaquinone methyltransferase / 2-methoxy-6-polyprenyl-1,4-benzoquinol methylase: PsycPRwf_0785.
  2-Polyprenyl-3-methyl-6-methoxy-1,4-benzoquinone <=> 2-Polyprenyl-3-methyl-5-hydroxy-6-methoxy-1,4-benzoquinone. 2-Polyprenyl-3-methyl-6-methoxy-1,4-benzoquinone + Reduced acceptor + Oxygen <=> 2-Polyprenyl-3-methyl-5-hydroxy-6-methoxy-1,4-benzoquinone + Acceptor + H2O (R08775, EC 1.14.13.-). Catalysed by 3-demethoxyubiquinol 3-hydroxylase: PsycPRwf_0926.
  Links Ubiquinol and Ubiquinone. 2 Ubiquinol + Oxygen + 4 H+ <=> 2 Ubiquinone + 2 H2O + 4 H+ (R11325, EC 7.1.1.7). Catalysed by cytochrome bd ubiquinol oxidase subunit I: PsycPRwf_0327; cytochrome bd ubiquinol oxidase subunit II: PsycPRwf_0328.
  Carboxynorspermidine <=> Norspermidine. Carboxynorspermidine <=> Norspermidine + CO2 (R09082, EC 4.1.1.96). Catalysed by carboxynorspermidine decarboxylase: PsycPRwf_1716.
  meso-2,6-Diaminoheptanedioate <=> UDP-N-acetylmuramoyl-L-alanyl-gamma-D-glutamyl-meso-2,6-diaminopimelate. ATP + UDP-N-acetylmuramoyl-L-alanyl-D-glutamate + meso-2,6-Diaminoheptanedioate <=> ADP + Orthophosphate + UDP-N-acetylmuramoyl-L-alanyl-gamma-D-glutamyl-meso-2,6-diaminopimelate (R02788, EC 6.3.2.13). Catalysed by UDP-N-acetylmuramoyl-L-alanyl-D-glutamate--2,6-diaminopimelate ligase: PsycPRwf_0135.
  UDP-N-acetylmuramoyl-L-alanyl-gamma-D-glutamyl-meso-2,6-diaminopimelate <=> UDP-N-acetylmuramoyl-L-alanyl-D-glutamyl-6-carboxy-L-lysyl-D-alanyl-D-alanine. ATP + UDP-N-acetylmuramoyl-L-alanyl-gamma-D-glutamyl-meso-2,6-diaminopimelate + D-Alanyl-D-alanine <=> ADP + Orthophosphate + UDP-N-acetylmuramoyl-L-alanyl-D-glutamyl-6-carboxy-L-lysyl-D-alanyl-D-alanine (R04617, EC 6.3.2.10). Catalysed by UDP-N-acetylmuramoyl-tripeptide--D-alanyl-D-alanine ligase: PsycPRwf_0136.
  UDP-N-acetylmuramoyl-L-alanyl-D-glutamyl-6-carboxy-L-lysyl-D-alanyl-D-alanine <=> Undecaprenyl-diphospho-N-acetylmuramoyl-L-alanyl-D-glutamyl-meso-2,6-diaminopimeloyl-D-alanyl-D-alanine. UDP-N-acetylmuramoyl-L-alanyl-D-glutamyl-6-carboxy-L-lysyl-D-alanyl-D-alanine + di-trans,poly-cis-Undecaprenyl phosphate <=> UMP + Undecaprenyl-diphospho-N-acetylmuramoyl-L-alanyl-D-glutamyl-meso-2,6-diaminopimeloyl-D-alanyl-D-alanine (R05630, EC 2.7.8.13). Catalysed by phospho-N-acetylmuramoyl-pentapeptide-transferase: PsycPRwf_0137.
  Undecaprenyl-diphospho-N-acetylmuramoyl-L-alanyl-D-glutamyl-meso-2,6-diaminopimeloyl-D-alanyl-D-alanine <=> Undecaprenyl-diphospho-N-acetylmuramoyl-(N-acetylglucosamine)-L-alanyl-D-glutamyl-meso-2,6-diaminopimeloyl-D-alanyl-D-alanine. Undecaprenyl-diphospho-N-acetylmuramoyl-L-alanyl-D-glutamyl-meso-2,6-diaminopimeloyl-D-alanyl-D-alanine + UDP-N-acetyl-alpha-D-glucosamine <=> Undecaprenyl-diphospho-N-acetylmuramoyl-(N-acetylglucosamine)-L-alanyl-D-glutamyl-meso-2,6-diaminopimeloyl-D-alanyl-D-alanine + UDP (R05032, EC 2.4.1.227). Catalysed by UDP-N-acetylglucosamine--N-acetylmuramyl-(pentapeptide) pyrophosphoryl-undecaprenol N-acetylglucosamine transferase: PsycPRwf_0524.
  UDP-glucose <=> D-Glucose 1-phosphate. UDP-glucose + H2O <=> UMP + D-Glucose 1-phosphate (R00287, EC 3.6.1.9). Catalysed by nucleoside triphosphate diphosphatase: PsycPRwf_0276.
  2,5-Dioxopentanoate <=> 2-Oxoglutarate. 2,5-Dioxopentanoate + NAD+ + H2O <=> 2-Oxoglutarate + NADH + H+ (R11768, EC 1.2.1.-). Catalysed by alpha-ketoglutaric semialdehyde dehydrogenase: PsycPRwf_1240.
  O-Succinyl-L-homoserine <=> L-Homocysteine. O-Succinyl-L-homoserine + Hydrogen sulfide <=> L-Homocysteine + Succinate (R01288, EC 2.5.1.-). Catalysed by O-succinylhomoserine sulfhydrylase: PsycPRwf_1730.
  (Indol-3-yl)acetamide <=> Indole-3-acetate. (Indol-3-yl)acetamide + H2O <=> Indole-3-acetate + Ammonia (R03096, EC 3.5.1.4). Catalysed by amidase: PsycPRwf_0622.
  3-Hydroxyanthranilate <=> Cinnavalininate. 2 3-Hydroxyanthranilate + 4 Oxygen <=> Cinnavalininate + 2 Superoxide + 2 Hydrogen peroxide + 2 H+ (R02670, EC 1.11.1.6). Catalysed by catalase: PsycPRwf_0656, PsycPRwf_1836.
  Nicotinate D-ribonucleotide <=> Nicotinate. Nicotinate D-ribonucleotide + Diphosphate + ADP + Orthophosphate <=> Nicotinate + 5-Phospho-alpha-D-ribose 1-diphosphate + ATP + H2O + H+ (R01724, EC 6.3.4.21). Catalysed by nicotinate phosphoribosyltransferase: PsycPRwf_0581.
  Nicotinate D-ribonucleotide <=> Deamino-NAD+. Deamino-NAD+ + H2O <=> AMP + Nicotinate D-ribonucleotide (R03004, EC 3.6.1.9). Catalysed by nucleoside triphosphate diphosphatase: PsycPRwf_0276.
  Nicotinate D-ribonucleotide <=> Nicotinate D-ribonucleoside. Nicotinate D-ribonucleotide + H2O <=> Nicotinate D-ribonucleoside + Orthophosphate (R03346, EC 3.1.3.5). Catalysed by 5'-nucleotidase: PsycPRwf_2135.
  NAD+ <=> NADP+. ATP + NAD+ <=> ADP + NADP+ (R00104, EC 2.7.1.23). Catalysed by NAD+ kinase: PsycPRwf_1617.
  NAD+ <=> NADP+. NADPH + NAD+ <=> NADP+ + NADH (R00112, EC 1.6.1.1). Catalysed by NAD(P) transhydrogenase: PsycPRwf_0951.
  NAD+ <=> Nicotinamide. NAD+ + Histone N6-acetyl-L-lysine + H2O <=> Nicotinamide + Histone-L-lysine + O-Acetyl-ADP-ribose + H+ (R10633, EC 2.3.1.286). Catalysed by NAD-dependent protein deacetylase/lipoamidase: PsycPRwf_0601.
  NAD+ <=> Nicotinamide. NAD+ + Protein N6-acetyl-L-lysine + H2O <=> Nicotinamide + Protein lysine + O-Acetyl-ADP-ribose + H+ (R10634, EC 2.3.1.286). Catalysed by NAD-dependent protein deacetylase/lipoamidase: PsycPRwf_0601.
  NAD+ <=> NADP+. NADPH + NAD+ + H+ <=> NADP+ + NADH + H+ (R13176, EC 7.1.1.1). Catalysed by proton-translocating NAD(P)+ transhydrogenase subunit alpha: PsycPRwf_0635, PsycPRwf_0636; proton-translocating NAD(P)+ transhydrogenase subunit beta: PsycPRwf_0634.
  dGDP <=> dGMP. ATP + dGMP <=> ADP + dGDP (R02090, EC 2.7.4.8). Catalysed by guanylate kinase: PsycPRwf_0577.
  dCDP <=> dCMP. ATP + dCMP <=> ADP + dCDP (R01665, EC 2.7.4.25). Catalysed by CMP/dCMP kinase: PsycPRwf_1588.
  L-Alanine <=> D-Alanine (R00401, EC 5.1.1.1). Catalysed by alanine racemase: PsycPRwf_0782.
  4-Guanidinobutanamide <=> 4-Guanidinobutanoate. 4-Guanidinobutanamide + H2O <=> 4-Guanidinobutanoate + Ammonia (R03180, EC 3.5.1.4). Catalysed by amidase: PsycPRwf_0622.
  Indole <=> L-Tryptophan. L-Serine + Indole <=> L-Tryptophan + H2O (R00674, EC 4.2.1.20). Catalysed by tryptophan synthase alpha chain: PsycPRwf_0756; tryptophan synthase beta chain: PsycPRwf_0755, PsycPRwf_1460.
  Pyridoxal phosphate <=> Pyridoxamine phosphate. Pyridoxamine phosphate + H2O + Oxygen <=> Pyridoxal phosphate + Ammonia + Hydrogen peroxide (R00277, EC 1.4.3.5). Catalysed by pyridoxamine 5'-phosphate oxidase: PsycPRwf_1259.
  D-Glucono-1,5-lactone <=> D-Glucose. D-Glucose + Ubiquinone <=> D-Glucono-1,5-lactone + Ubiquinol (R06620, EC 1.1.5.2). Catalysed by quinoprotein glucose dehydrogenase: PsycPRwf_1775.
  Tryptamine <=> Indole-3-acetaldehyde. Tryptamine + H2O + Oxygen <=> Indole-3-acetaldehyde + Ammonia + Hydrogen peroxide (R02173, EC 1.4.3.4). Catalysed by monoamine oxidase: PsycPRwf_2357.
  Thymine <=> Thymidine. Thymidine + Orthophosphate <=> Thymine + 2-Deoxy-D-ribose 1-phosphate (R01570, EC 2.4.2.2). Catalysed by purine/pyrimidine-nucleoside phosphorylase: PsycPRwf_0146, PsycPRwf_0861.
  dTTP <=> dTMP. dTTP + H2O <=> dTMP + Diphosphate (R11323, EC 3.6.1.9, 3.6.1.-). Catalysed by nucleoside triphosphate diphosphatase: PsycPRwf_0276; nucleoside triphosphate pyrophosphatase: PsycPRwf_0423.
  Thymidine <=> dTMP. dTMP + H2O <=> Thymidine + Orthophosphate (R01569, EC 3.1.3.5). Catalysed by 5'-nucleotidase: PsycPRwf_2135.
  7,8-Diaminononanoate <=> 8-Amino-7-(carboxyamino)nonanoate. 7,8-Diaminononanoate + CO2 <=> 8-Amino-7-(carboxyamino)nonanoate (R12933, EC 6.3.3.3). Catalysed by dethiobiotin synthetase: PsycPRwf_1160, PsycPRwf_1163.
  3-Hydroxypimeloyl-CoA <=> 3-Oxopimeloyl-CoA. 3-Hydroxypimeloyl-CoA + NAD+ <=> 3-Oxopimeloyl-CoA + NADH + H+ (R05305, EC 1.1.1.35). Catalysed by 3-hydroxyacyl-CoA dehydrogenase / enoyl-CoA hydratase / 3-hydroxybutyryl-CoA epimerase: PsycPRwf_1185; 3-hydroxyacyl-CoA dehydrogenase / enoyl-CoA hydratase / 3-hydroxybutyryl-CoA epimerase / enoyl-CoA isomerase: PsycPRwf_2100.
  3-Oxopimeloyl-CoA <=> Glutaryl-CoA. 3-Oxopimeloyl-CoA + CoA <=> Glutaryl-CoA + Acetyl-CoA (R05586, EC 2.3.1.16). Catalysed by acetyl-CoA acyltransferase: PsycPRwf_2099.
  Biotin <=> Biotinyl-5'-AMP. ATP + Biotin <=> Diphosphate + Biotinyl-5'-AMP (R01074, EC 6.3.4.15). Catalysed by BirA family transcriptional regulator, biotin operon repressor / biotin---[acetyl-CoA-carboxylase] ligase: PsycPRwf_0465.
  Biotinyl-5'-AMP <=> Holo-[carboxylase]. Biotinyl-5'-AMP + Apo-[carboxylase] <=> AMP + Holo-[carboxylase] (R05145, EC 6.3.4.15). Catalysed by BirA family transcriptional regulator, biotin operon repressor / biotin---[acetyl-CoA-carboxylase] ligase: PsycPRwf_0465.
  HCO3- <=> CO2. HCO3- + H+ <=> CO2 + H2O (R10092, EC 4.2.1.1). Catalysed by carbonic anhydrase: PsycPRwf_0405; carbonic anhydrase: PsycPRwf_0836.
  Tetrahydrobiopterin <=> 4a-Hydroxytetrahydrobiopterin. L-Phenylalanine + Tetrahydrobiopterin + Oxygen <=> L-Tyrosine + 4a-Hydroxytetrahydrobiopterin (R07211, EC 1.14.16.1). Catalysed by phenylalanine-4-hydroxylase: PsycPRwf_1041.
  4a-Hydroxytetrahydrobiopterin <=> Dihydrobiopterin. 4a-Hydroxytetrahydrobiopterin <=> Dihydrobiopterin + H2O (R04734, EC 4.2.1.96). Catalysed by 4a-hydroxytetrahydrobiopterin dehydratase: PsycPRwf_1042, PsycPRwf_2244.
  Tetrahydrobiopterin <=> 7,8-Dihydrobiopterin. Tetrahydrobiopterin + NADP+ <=> 7,8-Dihydrobiopterin + NADPH + H+ (R11765, EC 1.5.1.3). Catalysed by dihydrofolate reductase: PsycPRwf_2332.
  O-Acetyl-L-serine <=> S-Sulfo-L-cysteine. O-Acetyl-L-serine + Thiosulfate <=> S-Sulfo-L-cysteine + Acetate (R03132, EC 2.5.1.144). Catalysed by S-sulfo-L-cysteine synthase (O-acetyl-L-serine-dependent): PsycPRwf_0386.
  Tyramine <=> 4-Hydroxyphenylacetaldehyde. Tyramine + H2O + Oxygen <=> 4-Hydroxyphenylacetaldehyde + Ammonia + Hydrogen peroxide (R02382, EC 1.4.3.4). Catalysed by monoamine oxidase: PsycPRwf_2357.
  Sphinganine <=> Dihydroceramide. Dihydroceramide + H2O <=> Fatty acid + Sphinganine (R06518, EC 3.5.1.23). Catalysed by neutral ceramidase: PsycPRwf_2292.
  Phytosphingosine <=> Phytoceramide. Phytoceramide + H2O <=> Fatty acid + Phytosphingosine (R06528, EC 3.5.1.23). Catalysed by neutral ceramidase: PsycPRwf_2292.

This pathway is Metabolic pathways - Psychrobacter sp. PRwf-1.
KEGG pathway prw01100
